2702.436 (emmamglass/bacterialvaginosis_interactions): One carbon pool by folate
Organism: Gardnerella vaginalis
14 reactions and 9 genes.
The model file names no subsystems; reactions are grouped by the subsystem or pathway that their identifiers have in BiGG, VMH, KEGG or MetaCyc, so a group may be only a fragment of its pathway.
Identifiers like lpil:LIP_0154 are KEGG genes, often of other species, which seem to stand in for this genome's matching genes.

reaction | equation | compartment | EC | gene rule | PMID
rxn32228_c: 5-Formyltetrahydrofolate Cyclo-Ligase | 5-Formyltetrahydrofolate + ATP => ADP + Phosphate + 5-10-Methenyltetrahydrofolate | cytosol | 6.3.3.2 | lpil:LIP_0154 | -
rxn35343_c: N2-Formyl-N1-(5-phospho-D-ribosyl)glycinamide formyltransferase | 2 H+ + Tetrahydrofolate + N-Formyl-GAR <=> 5-10-Methenyltetrahydrofolate + H2O + GAR | cytosol | 2.1.2.2 | gvg:HMPREF0421_20872 | -
rxn35246_c: Methenyltetrahydrofolate Cyclohydrolase | H+ + 10-Formyltetrahydrofolate <=> H2O + 5-10-Methenyltetrahydrofolate | cytosol | 3.5.4.9 | gvg:HMPREF0421_20985 | -
rxn32777_c: Methylenetetrahydrofolate Dehydrogenase (Nadp+) | NADPH + 5-10-Methenyltetrahydrofolate <=> NADP + 5-10-Methylenetetrahydrofolate | cytosol | 1.5.1.5 | gvg:HMPREF0421_20985 | -
rxn35346_c: 5-Methyltetrahydrofolate:Nad+ Oxidoreductase | NADH + H+ + 5-10-Methylenetetrahydrofolate <=> 5-Methyltetrahydrofolate + NAD | cytosol | 1.5.1.20 | gvh:HMPREF9231_0818 | -
rxn31870_c: 5,10-methylenetetrahydrofolate reductase (FADH)-(NADP) | NADPH + H+ + 5-10-Methylenetetrahydrofolate <=> NADP + 5-Methyltetrahydrofolate | cytosol | 1.5.1.20 | gvh:HMPREF9231_0818 | -
rxn31923_c: Formate--Tetrahydrofolate Ligase | Formate + Tetrahydrofolate + ATP <=> Phosphate + 10-Formyltetrahydrofolate + ADP | cytosol | 6.3.4.3 | gvg:HMPREF0421_20275 | -
rxn30128_c: 10-Formyltetrahydrofolate:L-methionyl-tRNA N-formyltransferase | L-Methionyl-tRNA + 10-Formyltetrahydrofolate <=> N-Formylmethionyl-tRNA + H+ + Tetrahydrofolate | cytosol | 2.1.2.9 | eat:EAT1b_2867 or tmr:Tmar_0918 or gvg:HMPREF0421_20794 | -
rxn12649_c: 5,6,7,8-Tetrahydrofolate:Nadp+ Oxidoreductase | Folate + 2 NADPH + 2 H+ <=> 2 NADP + Tetrahydrofolate | cytosol | 1.5.1.3 | gvg:HMPREF0421_20548 | -
rxn30104_c: 5,6,7,8-tetrahydrofolate:NADP+ oxidoreductase | NADP + Tetrahydrofolate <=> NADPH + H+ + Dihydrofolate | cytosol | 1.5.1.3 | gvg:HMPREF0421_20548 | -
rxn01601_c: Dihydrofolate:NAD+ oxidoreductase | NAD + Dihydrofolate <=> NADH + H+ + Folate | cytosol | 1.5.1.3 | gvg:HMPREF0421_20548 | -
rxn14120_c: 5,6,7,8-Tetrahydrofolate:NAD+ oxidoreductase | 2 NAD + Tetrahydrofolate <=> 2 NADH + 2 H+ + Folate | cytosol | 1.5.1.3 | gvg:HMPREF0421_20548 | -
rxn01602_c: Dihydrofolate:NADP+ oxidoreductase | NADP + Dihydrofolate <=> NADPH + H+ + Folate | cytosol | 1.5.1.3 | gvg:HMPREF0421_20548 | -
rxn32434_c: 5,6,7,8-Tetrahydrofolate:NAD+ oxidoreductase | NADH + H+ + Dihydrofolate <=> NAD + Tetrahydrofolate | cytosol | 1.5.1.3 | gvg:HMPREF0421_20548 | -